methyl ketone biosynthesis (engineered) in an organism or community that the file does not name
Subsystem of filtered-Reactions.tbl (DriesClose/Validation-PaRMMoSaHN), a genome-scale metabolic model of an organism or community that the file does not name. It holds 5 reactions and 1 gene.

1. acyl-CoA oxidase (octadecanoyl-CoA), peroxisomal, EC 1.3.3.6
   H+ + O2 + strcoa -> H2O2 + (2E)-Octadecenoyl-CoA  (cytosol)
   Genes: BPNJPA_01080

2. acyl-CoA oxidase (hexadecanoyl-CoA), peroxisomal, EC 1.3.3.6
   O2 + Palmitoyl-CoA -> H2O2 + (2E)-Hexadecenoyl-CoA  (cytosol)
   Genes: BPNJPA_01080

3. acyl-CoA oxidase, EC 1.3.3.6
   O2 + Myristoyl-CoA -> H2O2 + (2E)-Tetradecenoyl-CoA  (cytosol)
   Genes: BPNJPA_01080

4. acyl-CoA oxidase (dodecanoyl-CoA), peroxisomal, EC 1.3.3.6
   O2 + Lauroyl-CoA -> H2O2 + (2E)-Dodecenoyl-CoA  (cytosol)
   Genes: BPNJPA_01080

5. acyl-CoA oxidase (decanoyl-CoA), peroxisomal, EC 1.3.3.6
   O2 + Decanoyl-CoA -> H2O2 + (2E)-Decenoyl-CoA  (cytosol)
   Genes: BPNJPA_01080